E. coli iJR904 (bioasp/meneco-pp): Transport, periplasmatic
Organism: an organism or community that the file does not name
4 reactions.
The model file names no subsystems; reactions are grouped by the subsystem or pathway that their identifiers have in BiGG, VMH, KEGG or MetaCyc, so a group may be only a fragment of its pathway.

1. ALAt2rpp
   ala-L [periplasm] + H+ [periplasm] <=> H+ [cytosol] + ala-L [cytosol]

2. ASPt2rpp
   asp-L [periplasm] + H+ [periplasm] <=> H+ [cytosol] + asp-L [cytosol]

3. GLYt2rpp
   Glycine [periplasm] + H+ [periplasm] <=> H+ [cytosol] + Glycine [cytosol]

4. URAt2rpp
   H+ [periplasm] + Uracil [periplasm] <=> H+ [cytosol] + Uracil [cytosol]